Cardiolipin Biosynthesis CL(22:6(4Z,7Z,10Z,13Z,16Z,19Z)/20:4(5Z,8Z,11Z,14Z)/14:0/22:6(4Z,7Z,10Z,13Z,16Z,19Z)) (SMP0251210)

Organism: Homo sapiens
Category: Metabolite Pathway / Metabolic

Summary:
Cardiolipin (CL) is an important component of the inner mitochondrial membrane where it constitutes about 20% of the total lipid composition. It is essential for the optimal function of numerous enzymes that are involved in mitochondrial energy metabolism (Wikipedia). Cardiolipin biosynthesis occurs mainly in the mitochondria, but there also exists an alternative synthesis route for CDP-diacylglycerol that takes place in the endoplasmic reticulum. This second route may supplement this pathway. All membrane-localized enzymes are coloured dark green in the image. First, dihydroxyacetone phosphate (or glycerone phosphate) from glycolysis is used by the cytosolic enzyme glycerol-3-phosphate dehydrogenase [NAD(+)] to synthesize sn-glycerol 3-phosphate. Second, the mitochondrial outer membrane enzyme glycerol-3-phosphate acyltransferase esterifies an acyl-group to the sn-1 position of sn-glycerol 3-phosphate to form 1-acyl-sn-glycerol 3-phosphate (lysophosphatidic acid or LPA). Third, the enzyme 1-acyl-sn-glycerol-3-phosphate acyltransferase converts LPA into phosphatidic acid (PA or 1,2-diacyl-sn-glycerol 3-phosphate) by esterifying an acyl-group to the sn-2 position of the glycerol backbone. PA is then transferred to the inner mitochondrial membrane to continue cardiolipin synthesis. Fourth, magnesium-dependent phosphatidate cytidylyltransferase catalyzes the conversion of PA into CDP-diacylglycerol. Fifth, CDP-diacylglycerol--glycerol-3-phosphate 3-phosphatidyltransferase synthesizes phosphatidylglycerophosphate (PGP). Sixth, phosphatidylglycerophosphatase and protein-tyrosine phosphatase dephosphorylates PGP to form phosphatidylglycerol (PG). Last, cardiolipin synthase catalyzes the synthesis of cardiolipin by transferring a phosphatidyl group from a second CDP-diacylglycerol to PG. It requires a divalent metal cation cofactor.

Reactions among these elements:
1. Dihydroxyacetone phosphate + NADH => Glycerol 3-phosphate + NAD; enzyme: Glycerol-3-phosphate dehydrogenase [NAD(+)], cytoplasmic (GPD1)
2. Docosahexaenoyl-CoA + Glycerol 3-phosphate => Coenzyme A + LysoPA(22:6(4Z,7Z,10Z,13Z,16Z,19Z)/0:0); enzyme: Glycerol-3-phosphate acyltransferase (GPAM)
3. LysoPA(22:6(4Z,7Z,10Z,13Z,16Z,19Z)/0:0) + Arachidonyl-CoA => PA(22:6(4Z,7Z,10Z,13Z,16Z,19Z)/20:4(5Z,8Z,11Z,14Z)) + Coenzyme A; enzyme: 1-Acyl-sn-glycerol-3-phosphate acyltransferase epsilon (AGPAT5)
4. Cytidine triphosphate + PA(22:6(4Z,7Z,10Z,13Z,16Z,19Z)/20:4(5Z,8Z,11Z,14Z)) => Pyrophosphate + CDP-DG(22:6(4Z,7Z,10Z,13Z,16Z,19Z)/20:4(5Z,8Z,11Z,14Z)); enzyme: Phosphatidate cytidylyltransferase 2 (CDS2)
5. CDP-DG(22:6(4Z,7Z,10Z,13Z,16Z,19Z)/20:4(5Z,8Z,11Z,14Z)) + Glycerol 3-phosphate => PGP(22:6(4Z,7Z,10Z,13Z,16Z,19Z)/20:4(5Z,8Z,11Z,14Z)) + Cytidine monophosphate; enzyme: CDP-diacylglycerol--glycerol-3-phosphate 3-phosphatidyltransferase, mitochondrial (PGS1)

Proteins:
Glycerol-3-phosphate dehydrogenase [NAD(+)], cytoplasmic (GPD1, P21695); 1-Acyl-sn-glycerol-3-phosphate acyltransferase epsilon (AGPAT5, Q9NUQ2); Phosphatidate cytidylyltransferase 2 (CDS2, O95674); CDP-diacylglycerol--glycerol-3-phosphate 3-phosphatidyltransferase, mitochondrial (PGS1, Q32NB8); Phosphatidylglycerophosphatase and protein-tyrosine phosphatase 1 (PTPMT1, Q8WUK0); Cardiolipin synthase (CRLS1, Q9UJA2); Glycerol-3-phosphate acyltransferase

Genes in the diagram:
GPAM

Metabolites:
Arachidonyl-CoA; CDP-DG(22:6(4Z,7Z,10Z,13Z,16Z,19Z)/20:4(5Z,8Z,11Z,14Z)); Coenzyme A; Cytidine monophosphate; Cytidine triphosphate; Dihydroxyacetone phosphate; Docosahexaenoyl-CoA; Glycerol 3-phosphate; Hydrogen Ion; LysoPA(22:6(4Z,7Z,10Z,13Z,16Z,19Z)/0:0); NAD; NADH; PA(22:6(4Z,7Z,10Z,13Z,16Z,19Z)/20:4(5Z,8Z,11Z,14Z)); PG(16:0/16:0); PGP(22:6(4Z,7Z,10Z,13Z,16Z,19Z)/20:4(5Z,8Z,11Z,14Z)); Phosphate; Pyrophosphate; Water

References:
PMID 16678169, PMID 21173190, PMID 22409430, PMID 16460752, PMID 24549054, PMID 7772607, PMID 14702039, PMID 17974005